One subsystem of OCT_reduced_model_CF_WT_P2_Bio141 (LewisLabUCSD/iCHO3K), a genome-scale metabolic model of an organism or community that the file does not name: 31 reactions and 10 genes.

reaction | equation | compartment | EC | gene rule | PMID
alpha-fucosidase, lysosomal | h2o + keratan sulfate i → l-fucose + keratan sulfate i, degradation product 1 | lysosome | - | Fuca1 | -
glycosylasparaginase, lysosomal | h2o + keratan sulfate i, degradation product 1 → protein-linked asparagine residue (n-glycosylation site) + keratan sulfate i, degradation product 2 | lysosome | - | Aga | -
endo-beta-N-acetylglucosaminidase, lysosomal | h2o + keratan sulfate i, degradation product 2 → n-acetyl-d-glucosamine + keratan sulfate i, degradation product 3 | lysosome | - | - | -
sialidase, lysosomal | h2o + keratan sulfate i, degradation product 3 → n-acetylneuraminate + keratan sulfate i, degradation product 4 | lysosome | - | Ctsa and Glb1 and Galns and Neu1 | -
galactose-6-sulfate sulfatase, lysosomal | h2o + keratan sulfate i, degradation product 4 → H+ + sulfate + keratan sulfate i, degradation product 5 | lysosome | - | Ctsa and Glb1 and Galns and Neu1 | -
beta-galactosidase, lysosomal | 2 h2o + keratan sulfate i, degradation product 5 → 2 d-galactose + keratan sulfate i, degradation product 6 | lysosome | - | (Ctsa and Glb1 and Galns and Neu1) or (Ctsa and Glb1) | -
Beta-N-Acetylhexosaminidase A, Lysosomal | 3 h2o + keratan sulfate i, degradation product 6 → 2 n-acetyl-d-glucosamine + H+ + sulfate + keratan sulfate i, degradation product 8 | lysosome | - | Hexa or (Hexa and LOC100756663 and LOC100756951 and LOC100766960) | -
beta-galactosidase, lysosomal | h2o + keratan sulfate i, degradation product 8 → d-galactose + keratan sulfate i, degradation product 9 | lysosome | - | (Ctsa and Glb1 and Galns and Neu1) or (Ctsa and Glb1) | -
Beta-N-Acetylhexosaminidase A, Lysosomal | 2 h2o + keratan sulfate i, degradation product 9 → n-acetyl-d-glucosamine + H+ + keratan sulfate i, degradation product 11 + sulfate | lysosome | - | Hexa or (Hexa and LOC100756663 and LOC100756951 and LOC100766960) | -
beta-galactosidase, lysosomal | h2o + keratan sulfate i, degradation product 11 → d-galactose + keratan sulfate i, degradation product 12 | lysosome | - | (Ctsa and Glb1 and Galns and Neu1) or (Ctsa and Glb1) | -
Beta-N-Acetylhexosaminidase A, Lysosomal | 2 h2o + keratan sulfate i, degradation product 12 → n-acetyl-d-glucosamine + H+ + sulfate + keratan sulfate i, degradation product 14 | lysosome | - | Hexa or (Hexa and LOC100756663 and LOC100756951 and LOC100766960) | -
beta-galactosidase, lysosomal | h2o + keratan sulfate i, degradation product 14 → d-galactose + keratan sulfate i, degradation product 15 | lysosome | - | (Ctsa and Glb1 and Galns and Neu1) or (Ctsa and Glb1) | -
Beta-N-Acetylhexosaminidase A, Lysosomal | 2 h2o + keratan sulfate i, degradation product 15 → n-acetyl-d-glucosamine + H+ + sulfate + keratan sulfate i, degradation product 17 | lysosome | - | Hexa or (Hexa and LOC100756663 and LOC100756951 and LOC100766960) | -
beta-galactosidase, lysosomal | h2o + keratan sulfate i, degradation product 17 → d-galactose + keratan sulfate i, degradation product 18 | lysosome | - | (Ctsa and Glb1 and Galns and Neu1) or (Ctsa and Glb1) | -
Beta-N-Acetylhexosaminidase A, Lysosomal | 2 h2o + keratan sulfate i, degradation product 18 → n-acetyl-d-glucosamine + H+ + sulfate + keratan sulfate i, degradation product 20 | lysosome | - | Hexa or (Hexa and LOC100756663 and LOC100756951 and LOC100766960) | -
beta-galactosidase, lysosomal | h2o + keratan sulfate i, degradation product 20 → d-galactose + keratan sulfate i, degradation product 21 | lysosome | - | (Ctsa and Glb1 and Galns and Neu1) or (Ctsa and Glb1) | -
Beta-N-Acetylhexosaminidase A, Lysosomal | 2 h2o + keratan sulfate i, degradation product 21 → n-acetyl-d-glucosamine + H+ + sulfate + keratan sulfate i, degradation product 23 | lysosome | - | Hexa or (Hexa and LOC100756663 and LOC100756951 and LOC100766960) | -
beta-galactosidase, lysosomal | h2o + keratan sulfate i, degradation product 23 → d-galactose + keratan sulfate i, degradation product 24 | lysosome | - | (Ctsa and Glb1 and Galns and Neu1) or (Ctsa and Glb1) | -
Beta-N-Acetylhexosaminidase A, Lysosomal | 2 h2o + keratan sulfate i, degradation product 24 → n-acetyl-d-glucosamine + H+ + sulfate + keratan sulfate i, degradation product 26 | lysosome | - | Hexa or (Hexa and LOC100756663 and LOC100756951 and LOC100766960) | -
beta-galactosidase, lysosomal | h2o + keratan sulfate i, degradation product 26 → d-galactose + keratan sulfate i, degradation product 27 | lysosome | - | (Ctsa and Glb1 and Galns and Neu1) or (Ctsa and Glb1) | -
Beta-N-Acetylhexosaminidase A, Lysosomal | 2 h2o + keratan sulfate i, degradation product 27 → n-acetyl-d-glucosamine + H+ + sulfate + keratan sulfate i, degradation product 29 | lysosome | - | Hexa or (Hexa and LOC100756663 and LOC100756951 and LOC100766960) | -
beta-galactosidase, lysosomal | h2o + keratan sulfate i, degradation product 29 → d-galactose + keratan sulfate i, degradation product 30 | lysosome | - | (Ctsa and Glb1 and Galns and Neu1) or (Ctsa and Glb1) | -
Beta-N-Acetylhexosaminidase A, Lysosomal | 2 h2o + keratan sulfate i, degradation product 30 → n-acetyl-d-glucosamine + H+ + sulfate + keratan sulfate i, degradation product 32 | lysosome | - | Hexa or (Hexa and LOC100756663 and LOC100756951 and LOC100766960) | -
beta-galactosidase, lysosomal | h2o + keratan sulfate i, degradation product 32 → d-galactose + keratan sulfate i, degradation product 33 | lysosome | - | (Ctsa and Glb1 and Galns and Neu1) or (Ctsa and Glb1) | -
Beta-N-Acetylhexosaminidase A, Lysosomal | 2 h2o + keratan sulfate i, degradation product 33 → n-acetyl-d-glucosamine + H+ + sulfate + keratan sulfate i, degradation product 35 | lysosome | - | Hexa or (Hexa and LOC100756663 and LOC100756951 and LOC100766960) | -
beta-galactosidase, lysosomal | h2o + keratan sulfate i, degradation product 35 → d-galactose + keratan sulfate i, degradation product 36 | lysosome | - | (Ctsa and Glb1 and Galns and Neu1) or (Ctsa and Glb1) | -
Beta-N-Acetylhexosaminidase A, Lysosomal | 2 h2o + keratan sulfate i, degradation product 36 → n-acetyl-d-glucosamine + H+ + sulfate + keratan sulfate i, degradation product 38 | lysosome | - | Hexa or (Hexa and LOC100756663 and LOC100756951 and LOC100766960) | -
beta-galactosidase, lysosomal | h2o + keratan sulfate i, degradation product 38 → d-galactose + keratan sulfate i, degradation product 39 | lysosome | - | (Ctsa and Glb1 and Galns and Neu1) or (Ctsa and Glb1) | -
beta-N-acetylhexosaminidase, lysosomal | h2o + keratan sulfate i, degradation product 39 → n-acetyl-d-glucosamine + keratan sulfate i, degradation product 40 | lysosome | - | (Hexa and (LOC100756663 or LOC100756951 or LOC100766960)) or Hexa or LOC100756663 or LOC100756951 or LOC100766960 | -
beta-galactosidase, lysosomal | h2o + keratan sulfate i, degradation product 40 → d-galactose + keratan sulfate i, degradation product 41 | lysosome | - | (Ctsa and Glb1 and Galns and Neu1) or (Ctsa and Glb1) | -
beta-N-acetylhexosaminidase, lysosomal | h2o + keratan sulfate i, degradation product 41 → n-acetyl-d-glucosamine + (alpha-d-mannosyl)2-beta-d-mannosyl-n-acetylglucosamine | lysosome | - | (Hexa and (LOC100756663 or LOC100756951 or LOC100766960)) or Hexa or LOC100756663 or LOC100756951 or LOC100766960 | -

Subsystem: KERATAN SULFATE METABOLISM